AGORA2 Escherichia coli STEC B2F1: Heme synthesis
Organism: Escherichia coli STEC B2F1
9 reactions and 8 genes.

- Fe2+ + Protoporphyrin => 2 H+ + Protoheme in the cytosol. Ferrochelatase, Cytosol, encoded by BC34_RS21115.
- Farnesyl diphosphate + H2O + Protoheme => Heme O + Diphosphate in the cytosol. Heme O synthase (EC 2.5.1.-), encoded by BC34_RS21345.
- L-Glutamate 1-semialdehyde <=> 5-Amino-4-oxopentanoate in the cytosol. glutamate-1-semialdehyde aminotransferase (EC 5.4.3.8), encoded by BC34_RS22650.
- 2 5-Amino-4-oxopentanoate => 2 H2O + H+ + Porphobilinogen in the cytosol. Porphobilinogen Synthase (EC 4.2.1.24), encoded by BC34_RS21630.
- H2O + 4 Porphobilinogen => Hydroxymethylbilane + 4 Ammonium in the cytosol. Hydroxymethylbilane Synthase (EC 2.5.1.61, 4.3.1.8), encoded by BC34_RS03975.
- Hydroxymethylbilane => H2O + Uroporphyrinogen III in the cytosol. Uroporphyrinogen-Iii Synthase (EC 4.2.1.75), encoded by BC34_RS03980.
- 4 H+ + Uroporphyrinogen III => 4 CO2 + Coproporphyrinogen III in the cytosol. Uroporphyrinogen Decarboxylase (Uroporphyrinogen Iii) (EC 4.1.1.37), encoded by BC34_RS02810.
- Coproporphyrinogen III + 2 H+ + O2 => 2 CO2 + 2 H2O + Protoporphyrinogen IX in the cytosol. Coproporphyrinogen Oxidase (O2 Required) (EC 1.3.3.3), encoded by BC34_RS10840.
- UroporphyrinogenI + 4 H+ => 4 CO2 + Coproporphyrinogen I in the cytosol. uroporphyrinogen decarboxylase (uroporphyrinogen I) (EC 4.1.1.37), encoded by BC34_RS02810.